*Sphingolipid Metabolism in an organism or community that the file does not name
Subsystem of iIS312_Amastigote (SBRG/bigg_models_data), a genome-scale metabolic model of an organism or community that the file does not name. It holds 5 reactions and 10 genes.

1. serine C-palmitoyltransferase (SERPTr)
   H + Palmitoyl CoA n C160CoA + L Serine → 3 Dehydrosphinganine + CO2 + CoA  (endoplasmic_Reticulum)
   Genes: TCDM_02494 or TCDM_03696

2. 3-Dehydrosphinganine reductase (3DSPHRr)
   3 Dehydrosphinganine + H + Nicotinamide adenine dinucleotide phosphate reduced → NADP+ + Sphinganine  (endoplasmic_Reticulum)
   Genes: TCDM_03694

3. sphinganine phosphate lyase (SPHPLr)
   Sphinganine 1 phosphate → Ethanolamine phosphate + Hexadecanal  (endoplasmic_Reticulum)
   Genes: TCDM_06359

4. sphingoid base-phosphate phosphatase (sphingosine 1-phosphate) (SBPP3), EC 3.1.3.4
   H2O + Sphingosine 1 phosphate → H+ + Phosphate + Sphingosine  (cytosol)
   Genes: TCDM_01880 or TCDM_02336 or TCDM_02337 or TCDM_11157

5. Sphingosine kinase 2 (SPHK21r)
   ATP + Sphingosine → ADP + Sphingosine 1 phosphate  (endoplasmic_Reticulum)
   Genes: TCDM_01320 or TCDM_01321